output_orthofinder_from_IAI1 (PaulineGHG/aucomana): ethanolamine utilization
Organism: an organism or community that the file does not name
5 reactions and 14 genes.

- ATP + acetate <-> ADP + acetyl phosphate in the cytosol. propionate kinase/acetate kinase C, anaerobic, encoded by (c2838) or (c4530).
- phosphate + acetyl-CoA <-> acetyl phosphate + coenzyme A in the cytosol. putative fused malic enzyme oxidoreductase; putative phosphotransacetylase, encoded by (c2988) or (c2983) or (c2840).
- ethanol + NAD+ <-> acetaldehyde + NADH + H+ in the cytosol. fused acetaldehyde-CoA dehydrogenase; iron-dependent alcohol dehydrogenase; pyruvate-formate lyase deactivase, encoded by (c1911) or (c4410) or (c4524 and c2978) or (c0465).
- acetaldehyde + coenzyme A + NAD+ <-> acetyl-CoA + NADH + H+ in the cytosol. fused acetaldehyde-CoA dehydrogenase; iron-dependent alcohol dehydrogenase; pyruvate-formate lyase deactivase, encoded by c2980 and c4534.
- ethanolamine -> acetaldehyde + ammonium in the cytosol. ethanolamine ammonia-lyase, encoded by (c2975) or (c2974).